NAD METABOLISM in an organism or community that the file does not name
Subsystem of reduced_model_S37 (LewisLabUCSD/iCHO3K), a genome-scale metabolic model of an organism or community that the file does not name. It holds 29 reactions and 47 genes.

1. glyceraldehyde-3-phosphate dehydrogenase (NADH Repair) (GAPD2)
   h2o + nicotinamide adenine dinucleotide - reduced => (R)-Nadhx(2-)  (mitochondrion)
   Genes: Gapdh

2. NAD(P)h_x epimerase (NAX1)
   (R)-Nadhx(2-) => (6s)-6-beta-hydroxy-1,4,5,6-tetrahydronicotinamide-adenine dinucleotide  (mitochondrion)
   Genes: Naxe

3. NAD(P)h_x dehydratase (NAXE1)
   atp c10h12n5o13p3 + (6s)-6-beta-hydroxy-1,4,5,6-tetrahydronicotinamide-adenine dinucleotide => proton + nicotinamide adenine dinucleotide - reduced + adp c10h12n5o10p2 + phosphate  (mitochondrion)
   Genes: Naxd

4. glyceraldehyde-3-phosphate dehydrogenase (NADPH Repair) (GAPD3)
   h2o + nicotinamide adenine dinucleotide phosphate - reduced => (R)-Nadphx  (mitochondrion)
   Genes: Gapdh

5. NAD(P)h_x epimerase (NAX2)
   (R)-Nadphx => (S)-Nadphx  (mitochondrion)
   Genes: Naxe

6. NAD(P)h_x dehydratase (NAXE2)
   atp c10h12n5o13p3 + (S)-Nadphx => proton + nicotinamide adenine dinucleotide phosphate - reduced + adp c10h12n5o10p2 + phosphate  (mitochondrion)
   Genes: Naxd

7. NAD kinase, mitochondrial (NADKm), EC 2.7.1.23
   nicotinamide adenine dinucleotide + atp c10h12n5o13p3 => proton + nicotinamide adenine dinucleotide phosphate + adp c10h12n5o10p2  (mitochondrion)
   Genes: Nadk2

8. BiGGRxn81
   nicotinamide adenine dinucleotide + dgtp c10h12n5o13p3 <=> proton + nicotinamide adenine dinucleotide phosphate + dgdp c10h12n5o10p2  (cytosol)
   Genes: Nadk2

9. BiGGRxn71
   h2o [mitochondrion] + nicotinamide adenine dinucleotide [mitochondrion] <=> proton [mitochondrion] + adpribose c15h21n5o14p2 [cytosol] + nicotinamide [mitochondrion]
   Genes: Sirt4 or Sirt7 or Sirt3 or Sirt1 or Acer3 or Sirt5 or Sirt2 or Naaa

10. BiGGRxn72
   h2o + nicotinamide adenine dinucleotide phosphate <=> nicotinamide adenine dinucleotide + phosphate  (mitochondrion)
   Genes: Ctdspl2 or Inpp5f or LOC100758638 or Ptpdc1 or Pxylp1 or Sgpp2 or Sacm1l or Fig4 or Plpp6 or LOC107977536 or LOC107977589

11. NAD+:Protein-L-Arginine ADP-D-Ribosyltransferase (HMR_7623)
   nicotinamide adenine dinucleotide + protein-l-arginine => proton + protein-omega-n-(adenosine-5'-diphosphate-d-ribosyl)-l-arginine + nicotinamide  (cytosol)
   Genes: Sirt6 or Art4 or Art1 or Art5

12. NMN synthetase (NMNS), EC 2.4.2.12
   proton + 5-phospho-alpha-d-ribose 1-diphosphate + nicotinamide => diphosphate + nmn c11h14n2o8p  (cytosol)
   Genes: Nampt

13. Nicotinamide-Nucleotide Adenylyltransferase (NMNATr)
   atp c10h12n5o13p3 + proton + nmn c11h14n2o8p <=> diphosphate + nicotinamide adenine dinucleotide  (cytosol)
   Genes: Nmnat3 or Nmnat2 or Nmnat2

14. Nicotinamide N-methyltransferase (NNMT), EC 2.1.1.1
   s-adenosyl-l-methionine + nicotinamide => s-adenosyl-l-homocysteine + 1 methylnicotinamide c7h9n2o  (cytosol)
   Genes: Nnmt

15. purine-nucleoside phosphorylase (PNP), EC 2.4.2, 2.4.2.1
   phosphate + n ribosylnicotinamide c11h15n2o5 <=> proton + alpha-d-ribose 1-phosphate + nicotinamide  (cytosol)
   Genes: Pnp

16. nucleotide phosphatase (NP1), EC 2.4.2.1
   proton + alpha-d-ribose 1-phosphate + nicotinate => phosphate + nicotinate d-ribonucleoside  (cytosol)
   Genes: Pnp

17. Nicotinate D-Ribonucleoside Kinase (NICRNS), EC 2.7.1.173
   atp c10h12n5o13p3 + nicotinate d-ribonucleoside => proton + adp c10h12n5o10p2 + nicotinate d-ribonucleotide  (cytosol)

18. nicotinate phosphoribosyltransferase (NACPRT)
   atp c10h12n5o13p3 + h2o + 5-phospho-alpha-d-ribose 1-diphosphate + nicotinate <=> diphosphate + phosphate + adp c10h12n5o10p2 + nicotinate d-ribonucleotide  (cytosol)
   Genes: Naprt

19. Nicotinate-Nucleotide Adenylyltransferase (NNATr), EC 2.7.7.1, 2.7.7.18
   atp c10h12n5o13p3 + proton + nicotinate d-ribonucleotide => diphosphate + deamino-nad+  (cytosol)
   Genes: Nmnat3 or Nmnat2 or Nmnat2 or Nmnat1

20. Deamino-NAD+ nucleotidohydrolase Nicotinate and nicotinamide metabolism EC:3.6.1.9 (DNADDP), EC 3.6.1.22
   h2o + deamino-nad+ => amp c10h12n5o7p + 2 proton + nicotinate d-ribonucleotide  (cytosol)
   Genes: Enpp1 or Enpp3

21. Nicotinate D-Ribonucleotide Phosphohydrolase (NT5C), EC 3.1.3.-, 3.1.3.5
   h2o + nicotinate d-ribonucleotide => phosphate + nicotinate d-ribonucleoside  (cytosol)
   Genes: Nt5e or Nt5c2 or Nt5c1a or Nt5c or Nt5c1b or Nt5c3a

22. NAD kinase (NADK), EC 2.7.1.23
   atp c10h12n5o13p3 + nicotinamide adenine dinucleotide => proton + nicotinamide adenine dinucleotide phosphate + adp c10h12n5o10p2  (cytosol)
   Genes: Nadk

23. Nicotinamide-Nucleotide Adenylyltransferase, Mitochondrial (NMNATm), EC 2.7.7.1, 2.7.7.18
   proton + atp c10h12n5o13p3 + nmn c11h14n2o8p => nicotinamide adenine dinucleotide + diphosphate  (mitochondrion)
   Genes: Nmnat3

24. nicotinamide-nucleotide adenylyltransferase (NMNATn), EC 2.7.7.1, 2.7.7.18
   proton + atp c10h12n5o13p3 + nmn c11h14n2o8p => diphosphate + nicotinamide adenine dinucleotide  (nucleus)
   Genes: Nmnat1 or Nmnat2

25. Nicotinate-Nucleotide Adenylyltransferase, Mitochondrial (NNATm), EC 2.7.7.1, 2.7.7.18
   proton + atp c10h12n5o13p3 + nicotinate d-ribonucleotide => diphosphate + deamino-nad+  (mitochondrion)
   Genes: Nmnat3

26. nicotinate-nucleotide adenylyltransferase (NNATn), EC 2.7.7.1, 2.7.7.18
   proton + atp c10h12n5o13p3 + nicotinate d-ribonucleotide => diphosphate + deamino-nad+  (nucleus)
   Genes: Nmnat1

27. Deamido-NAD+:Ammonia Ligase (AMP-Forming) (HMR_4278)
   atp c10h12n5o13p3 + deamino-nad+ + ammonium => proton + diphosphate + nicotinamide adenine dinucleotide + amp c10h12n5o7p  (nucleus)
   Genes: Nadsyn1

28. nicotinate-nucleotide diphosphorylase (carboxylating) (NNDPR), EC 2.4.2.19
   2 proton + 5-phospho-alpha-d-ribose 1-diphosphate + quinolinic acid => diphosphate + co2 + nicotinate d-ribonucleotide  (cytosol)
   Genes: Qprt

29. ribosylnicotinamide kinase (RNMK), EC 2.7.1.22
   atp c10h12n5o13p3 + n ribosylnicotinamide c11h15n2o5 => proton + adp c10h12n5o10p2 + nmn c11h14n2o8p  (cytosol)
   Genes: LOC100751894 or Nmrk2